AGORA2 Helicobacter pylori Hp H 5b: CoA synthesis
Organism: Helicobacter pylori Hp H 5b
11 reactions and 10 genes.
Reactions are grouped by the subsystem they have in other AGORA2 strains.

1. acyl-carrier protein synthase, EC 2.7.8.7
   apoprotein + Coenzyme A → acyl carrier protein + proton + adenosine 3,5-bismonophosphate(4-)  (cytoplasm)
   Genes: AYS03_RS05100

2. 3-methyl-2-oxobutanoate hydroxymethyltransferase, EC 2.1.2.11
   3-methyl-2-oxobutanoate + Water + 5,10-Methylenetetrahydrofolate → 2-Dehydropantoate + 5,6,7,8-Tetrahydrofolate  (cytoplasm)
   Genes: 992092.3.478.peg

3. 2 dehydropantoate 2 reductase, EC 1.1.1.169
   2-Dehydropantoate + proton + Nicotinamide adenine dinucleotide phosphate - reduced ⇌ Nicotinamide adenine dinucleotide phosphate + (R)-Pantoate  (cytoplasm)
   Genes: AYS03_RS02015 or WP_001207550.1

4. pantothenate synthase, EC 6.3.2.1
   beta-alanine + ATP + (R)-Pantoate → AMP + proton + (R)-Pantothenate + Diphosphate  (cytoplasm)
   Genes: 992092.3.87.peg

5. Pantothenate Kinase, EC 2.7.1.33
   ATP + (R)-Pantothenate → D-4-Phosphopantothenate + ADP + proton  (cytoplasm)
   Genes: 992092.3.1121_9.peg

6. Phosphopantothenate-Cysteine Ligase, EC 6.3.2.-, 6.3.2.5
   D-4-Phosphopantothenate + ATP + L-cysteine → N-((R)-4-Phosphopantothenoyl)-L-cysteine + AMP + proton + Diphosphate  (cytoplasm)
   Genes: AYS03_RS05270

7. Phosphopantothenoylcysteine Decarboxylase, EC 4.1.1.36
   N-((R)-4-Phosphopantothenoyl)-L-cysteine + proton → Carbon dioxide + Pantetheine 4-phosphate  (cytoplasm)
   Genes: 992092.3.1102.peg

8. Phosphopantetheine Adenylyltransferase (Ec 2.7.7.3)
   ATP + proton + Pantetheine 4-phosphate → Dephospho-CoA + Diphosphate  (cytoplasm)
   Genes: 992092.3.1574_15.peg

9. Dephospho Coenzyme A Kinase, EC 2.7.1.24
   ATP + Dephospho-CoA → ADP + Coenzyme A + proton  (cytoplasm)
   Genes: 992092.3.1092_12.peg

10. ATP:Pantothenate 4-Phosphotransferase, EC 2.7.1.33
   ATP + pantetheine ⇌ ADP + proton + Pantetheine 4-phosphate  (cytoplasm)
   Genes: 992092.3.1121_9.peg

11. (R)-4-Phosphopantothenate:L-Cysteine Ligase Ec:6.3.2.5
   D-4-Phosphopantothenate + CTP + L-cysteine → N-((R)-4-Phosphopantothenoyl)-L-cysteine + CMP + proton + Diphosphate  (cytoplasm)
   Genes: 992092.3.1102.peg

Genes: AYS03_RS05100, 992092.3.1092_12.peg, AYS03_RS02015, WP_001207550.1, 992092.3.478.peg, 992092.3.87.peg, 992092.3.1121_9.peg, 992092.3.1102.peg, AYS03_RS05270, 992092.3.1574_15.peg